Metabolic pathways - Thalassolituus oleivorans R6-15 (part 3 of 7)
KEGG pathway tor01100
Organism: Thalassolituus oleivorans R6-15 (Prokaryotes > Bacteria > other Gammaproteobacteria > Thalassolituus)
Projected from a reference pathway through KEGG orthologs, so not all of it need apply to this organism.

Adenine ribonucleotide degradation, AMP => Urate (module M00958, complete in this genome)
5) Inosine <=> Hypoxanthine. Inosine + Orthophosphate <=> Hypoxanthine + alpha-D-Ribose 1-phosphate (R01863, EC 2.4.2.1). Catalysed by purine-nucleoside/S-methyl-5'-thioadenosine phosphorylase / adenosine deaminase: R615_03385; purine/pyrimidine-nucleoside phosphorylase: R615_04220.
6) Hypoxanthine <=> Xanthine. Hypoxanthine + NAD+ + H2O <=> Xanthine + NADH + H+ (R01768, EC 1.17.1.4). Catalysed by xanthine dehydrogenase small subunit: R615_15480; xanthine dehydrogenase large subunit: R615_15475.
7) Xanthine <=> Urate. Xanthine + NAD+ + H2O <=> Urate + NADH + H+ (R02103, EC 1.17.1.4). Catalysed by xanthine dehydrogenase small subunit: R615_15480; xanthine dehydrogenase large subunit: R615_15475.

Guanine ribonucleotide biosynthesis, IMP => GDP,GTP (module M00050, complete in this genome)
1) IMP <=> Xanthosine 5'-phosphate. IMP + NAD+ + H2O <=> Xanthosine 5'-phosphate + NADH + H+ (R01130, EC 1.1.1.205). Catalysed by IMP dehydrogenase: R615_11150.
2) Xanthosine 5'-phosphate <=> GMP. ATP + Xanthosine 5'-phosphate + Ammonia <=> AMP + Diphosphate + GMP (R01230, EC 6.3.5.2). Catalysed by GMP synthase (glutamine-hydrolysing): guaA (R615_11145). Alternatively: ATP + Xanthosine 5'-phosphate + L-Glutamine + H2O <=> AMP + Diphosphate + GMP + L-Glutamate (R01231, EC 6.3.5.2). Catalysed by GMP synthase (glutamine-hydrolysing): guaA.
3) GMP <=> GDP. ATP + GMP <=> ADP + GDP (R00332, EC 2.7.4.8). Catalysed by guanylate kinase: R615_00885.
4) GDP <=> GTP. ATP + GDP <=> ADP + GTP (R00330, EC 2.7.4.6). Catalysed by nucleoside-diphosphate kinase: R615_12645.

Pyrimidine ribonucleotide biosynthesis, UMP => UDP/UTP,CDP/CTP (module M00052, complete in this genome)
1) UMP <=> UDP. ATP + UMP <=> ADP + UDP (R00158, EC 2.7.4.22). Catalysed by uridylate kinase: R615_05470.
2) UDP <=> UTP. ATP + UDP <=> ADP + UTP (R00156, EC 2.7.4.6). Catalysed by nucleoside-diphosphate kinase: R615_12645.
3) UTP <=> CTP. ATP + UTP + Ammonia <=> ADP + Orthophosphate + CTP (R00571, EC 6.3.4.2). Catalysed by CTP synthase: pyrG (R615_02225). Alternatively: ATP + UTP + L-Glutamine + H2O <=> ADP + Orthophosphate + CTP + L-Glutamate (R00573, EC 6.3.4.2). Catalysed by CTP synthase: pyrG.
4) CTP <=> CDP. ATP + CDP <=> ADP + CTP (R00570, EC 2.7.4.6). Catalysed by nucleoside-diphosphate kinase: R615_12645.

Ectoine biosynthesis, aspartate => ectoine (module M00033, complete in this genome)
1) L-Aspartate <=> 4-Phospho-L-aspartate. Reaction R00480 (R615_14635, R615_16555), as in step 1 of module M00016.
2) 4-Phospho-L-aspartate <=> L-Aspartate 4-semialdehyde. Reaction R02291 (R615_09865), as in step 2 of module M00016.
3) L-Aspartate 4-semialdehyde <=> L-2,4-Diaminobutanoate. L-Glutamate + L-Aspartate 4-semialdehyde <=> 2-Oxoglutarate + L-2,4-Diaminobutanoate (R06977, EC 2.6.1.76). Catalysed by diaminobutyrate-2-oxoglutarate transaminase: R615_09905, R615_16565.
4) L-2,4-Diaminobutanoate <=> N(gamma)-Acetyldiaminobutyrate. L-2,4-Diaminobutanoate + Acetyl-CoA <=> N(gamma)-Acetyldiaminobutyrate + CoA (R06978, EC 2.3.1.178). Catalysed by L-2,4-diaminobutyric acid acetyltransferase: R615_16570.
5) N(gamma)-Acetyldiaminobutyrate <=> Ectoine. N(gamma)-Acetyldiaminobutyrate <=> H2O + Ectoine (R06979, EC 4.2.1.108). Catalysed by L-ectoine synthase: R615_16560.

ADP-LDmanHep biosynthesis, sedoheptulose-7P => ADP-LDmanHep (module M00064, complete in this genome)
1) Sedoheptulose 7-phosphate <=> D-glycero-beta-D-manno-Heptose 7-phosphate (R05645, EC 5.3.1.28). Catalysed by D-sedoheptulose 7-phosphate isomerase: R615_06690, R615_13205.
2) D-glycero-beta-D-manno-Heptose 7-phosphate <=> D-glycero-beta-D-manno-Heptose 1,7-bisphosphate. ATP + D-glycero-beta-D-manno-Heptose 7-phosphate <=> ADP + D-glycero-beta-D-manno-Heptose 1,7-bisphosphate (R05646, EC 2.7.1.167). Catalysed by D-beta-D-heptose 7-phosphate kinase / D-beta-D-heptose 1-phosphate adenosyltransferase: R615_00165.
3) D-glycero-beta-D-manno-Heptose 1,7-bisphosphate <=> D-glycero-beta-D-manno-Heptose 1-phosphate. D-glycero-beta-D-manno-Heptose 1,7-bisphosphate + H2O <=> D-glycero-beta-D-manno-Heptose 1-phosphate + Orthophosphate (R05647, EC 3.1.3.82). Catalysed by D-glycero-D-manno-heptose 1,7-bisphosphate phosphatase: R615_00070.
4) D-glycero-beta-D-manno-Heptose 1-phosphate <=> ADP-D-glycero-beta-D-manno-heptose. ATP + D-glycero-beta-D-manno-Heptose 1-phosphate <=> Diphosphate + ADP-D-glycero-beta-D-manno-heptose (R05644, EC 2.7.7.70). Catalysed by D-beta-D-heptose 7-phosphate kinase / D-beta-D-heptose 1-phosphate adenosyltransferase: R615_00165.
5) ADP-D-glycero-beta-D-manno-heptose <=> ADP-L-glycero-beta-D-manno-heptose (R05176, EC 5.1.3.20). Catalysed by ADP-L-glycero-D-manno-heptose 6-epimerase: R615_00170.

NAD biosynthesis, aspartate => quinolinate => NAD (module M00115, complete in this genome)
1) L-Aspartate <=> Iminoaspartate. L-Aspartate + Oxygen <=> Iminoaspartate + Hydrogen peroxide (R00481, EC 1.4.3.16). Catalysed by L-aspartate oxidase: R615_12810.
2) Iminoaspartate <=> Quinolinate. Quinolinate + 2 H2O + Orthophosphate <=> Iminoaspartate + Glycerone phosphate (R04292, EC 2.5.1.72). Catalysed by quinolinate synthase: R615_07000.
3) Quinolinate <=> Nicotinate D-ribonucleotide. Nicotinate D-ribonucleotide + Diphosphate + CO2 <=> Quinolinate + 5-Phospho-alpha-D-ribose 1-diphosphate (R03348, EC 2.4.2.19). Catalysed by nicotinate-nucleotide pyrophosphorylase (carboxylating): R615_13940.
4) Nicotinate D-ribonucleotide <=> Deamino-NAD+. ATP + Nicotinate D-ribonucleotide <=> Diphosphate + Deamino-NAD+ (R03005, EC 2.7.7.18). Catalysed by nicotinate-nucleotide adenylyltransferase: R615_03135.
5) Deamino-NAD+ <=> NAD+. ATP + Deamino-NAD+ + L-Glutamine + H2O <=> AMP + Diphosphate + NAD+ + L-Glutamate (R00257, EC 6.3.5.1). Catalysed by NAD+ synthase (glutamine-hydrolysing): R615_03360.

Pantothenate biosynthesis, valine/L-aspartate => pantothenate (module M00119, complete in this genome)
1) L-Valine <=> 3-Methyl-2-oxobutanoic acid. Reaction R01214 (R615_01380), as in step 5 of module M00019.
2) 3-Methyl-2-oxobutanoic acid <=> 2-Dehydropantoate. 5,10-Methylenetetrahydrofolate + 3-Methyl-2-oxobutanoic acid + H2O <=> Tetrahydrofolate + 2-Dehydropantoate (R01226, EC 2.1.2.11). Catalysed by 3-methyl-2-oxobutanoate hydroxymethyltransferase: R615_02610.
3) 2-Dehydropantoate <=> (R)-Pantoate. (R)-Pantoate + NADP+ <=> 2-Dehydropantoate + NADPH + H+ (R02472, EC 1.1.1.169). Catalysed by 2-dehydropantoate 2-reductase: R615_03550, R615_14575.
4) New starting compound: L-Aspartate <=> beta-Alanine. L-Aspartate <=> beta-Alanine + CO2 (R00489, EC 4.1.1.11). Catalysed by aspartate 1-decarboxylase: R615_02600.
5) (R)-Pantoate + beta-Alanine <=> Pantothenate. ATP + (R)-Pantoate + beta-Alanine <=> AMP + Diphosphate + Pantothenate (R02473, EC 6.3.2.1). Catalysed by pantoate--beta-alanine ligase: panC (R615_02605).

Pentose phosphate pathway, non-oxidative phase, fructose-6P => ribose-5P (module M00007, complete in this genome)
1) D-Fructose 6-phosphate + D-Glyceraldehyde 3-phosphate <=> D-Erythrose 4-phosphate + D-Xylulose 5-phosphate (R01067, EC 2.2.1.1). Catalysed by transketolase: R615_14865.
2) D-Erythrose 4-phosphate + D-Fructose 6-phosphate <=> Sedoheptulose 7-phosphate + D-Glyceraldehyde 3-phosphate. Sedoheptulose 7-phosphate + D-Glyceraldehyde 3-phosphate <=> D-Erythrose 4-phosphate + D-Fructose 6-phosphate (R08575, EC 2.2.1.2). Catalysed by transaldolase: R615_08590.
3) Sedoheptulose 7-phosphate + D-Glyceraldehyde 3-phosphate <=> D-Ribose 5-phosphate + D-Xylulose 5-phosphate (R01641, EC 2.2.1.1). Catalysed by transketolase: R615_14865.
4) D-Xylulose 5-phosphate <=> D-Ribulose 5-phosphate. D-Ribulose 5-phosphate <=> D-Xylulose 5-phosphate (R01529, EC 5.1.3.1). Catalysed by ribulose-phosphate 3-epimerase: R615_04135.
5) D-Ribulose 5-phosphate <=> D-Ribose 5-phosphate. D-Ribose 5-phosphate <=> D-Ribulose 5-phosphate (R01056, EC 5.3.1.6). Catalysed by ribose 5-phosphate isomerase A: R615_16640.

Coenzyme A biosynthesis, pantothenate => CoA (module M00120, complete in this genome)
1) Pantothenate <=> D-4'-Phosphopantothenate. ATP + Pantothenate <=> ADP + D-4'-Phosphopantothenate (R03018, EC 2.7.1.33). Catalysed by type III pantothenate kinase: R615_16290.
2) D-4'-Phosphopantothenate <=> (R)-4'-Phosphopantothenoyl-L-cysteine. CTP + D-4'-Phosphopantothenate + L-Cysteine <=> CMP + Diphosphate + (R)-4'-Phosphopantothenoyl-L-cysteine (R04231, EC 6.3.2.5). Catalysed by phosphopantothenoylcysteine decarboxylase / phosphopantothenate---cysteine ligase: R615_00940.
3) (R)-4'-Phosphopantothenoyl-L-cysteine <=> Pantetheine 4'-phosphate. (R)-4'-Phosphopantothenoyl-L-cysteine <=> Pantetheine 4'-phosphate + CO2 (R03269, EC 4.1.1.36). Catalysed by phosphopantothenoylcysteine decarboxylase / phosphopantothenate---cysteine ligase: R615_00940.
4) Pantetheine 4'-phosphate <=> Dephospho-CoA. ATP + Pantetheine 4'-phosphate <=> Diphosphate + Dephospho-CoA (R03035, EC 2.7.7.3). Catalysed by pantetheine-phosphate adenylyltransferase: R615_00985.
5) Dephospho-CoA <=> CoA. ATP + Dephospho-CoA <=> ADP + CoA (R00130, EC 2.7.1.24). Catalysed by dephospho-CoA kinase: R615_13975.

Biotin biosynthesis, pimeloyl-ACP/CoA => biotin (module M00123, complete in this genome)
1) Pimeloyl-[acyl-carrier protein] <=> 8-Amino-7-oxononanoate. Pimeloyl-[acyl-carrier protein] + L-Alanine <=> 8-Amino-7-oxononanoate + Acyl-carrier protein + CO2 (R10124, EC 2.3.1.47). Catalysed by 8-amino-7-oxononanoate synthase: R615_13490.
2) New starting compound: Pimeloyl-CoA <=> 8-Amino-7-oxononanoate. Pimeloyl-CoA + L-Alanine <=> 8-Amino-7-oxononanoate + CoA + CO2 (R03210, EC 2.3.1.47). Catalysed by 8-amino-7-oxononanoate synthase: R615_13490.
3) 8-Amino-7-oxononanoate <=> 7,8-Diaminononanoate. S-Adenosyl-L-methionine + 8-Amino-7-oxononanoate <=> S-Adenosyl-4-methylthio-2-oxobutanoate + 7,8-Diaminononanoate (R03231, EC 2.6.1.62). Catalysed by adenosylmethionine---8-amino-7-oxononanoate aminotransferase: R615_13485.
4) 7,8-Diaminononanoate <=> Dethiobiotin. ATP + 7,8-Diaminononanoate + CO2 <=> ADP + Orthophosphate + Dethiobiotin (R03182, EC 6.3.3.3). Catalysed by dethiobiotin synthetase: R615_13500.
5) Dethiobiotin <=> Biotin. Dethiobiotin + Sulfur donor + 2 S-Adenosyl-L-methionine + 2 e- + 2 H+ <=> Biotin + 2 L-Methionine + 2 5'-Deoxyadenosine (R01078, EC 2.8.1.6). Catalysed by biotin synthase: R615_14210.

Molybdenum cofactor biosynthesis, GTP => molybdenum cofactor (module M00880, complete in this genome)
1) GTP <=> (8S)-3',8-Cyclo-7,8-dihydroguanosine 5'-triphosphate. GTP + S-Adenosyl-L-methionine + Reduced acceptor <=> (8S)-3',8-Cyclo-7,8-dihydroguanosine 5'-triphosphate + 5'-Deoxyadenosine + L-Methionine + Acceptor (R09394, EC 4.1.99.22). Catalysed by GTP 3',8-cyclase: R615_16455.
2) (8S)-3',8-Cyclo-7,8-dihydroguanosine 5'-triphosphate <=> Precursor Z. (8S)-3',8-Cyclo-7,8-dihydroguanosine 5'-triphosphate + H2O <=> Precursor Z + Diphosphate (R11372, EC 4.6.1.17). Catalysed by cyclic pyranopterin monophosphate synthase: moaC (R615_16470).
3) Precursor Z <=> Molybdopterin. Precursor Z + 2 Thiocarboxy-[sulfur-carrier protein] <=> Molybdopterin + 2 Sulfur-carrier protein (R09395, EC 2.8.1.12). Catalysed by molybdopterin synthase catalytic subunit: moaE (R615_16480).
4) Molybdopterin <=> Adenylated molybdopterin. ATP + Molybdopterin <=> Diphosphate + Adenylated molybdopterin (R09726, EC 2.7.7.75). Catalysed by molybdopterin adenylyltransferase: R615_16465.
5) Adenylated molybdopterin <=> Molybdoenzyme molybdenum cofactor. Adenylated molybdopterin + Molybdate <=> Molybdoenzyme molybdenum cofactor + AMP + H2O (R09735, EC 2.10.1.1). Catalysed by molybdopterin molybdotransferase: R615_14720.

UDP-ManNAc3NAcA biosynthesis, UDP-GlcNAc => UDP-ManNAc3NAcA (module M01035, complete in this genome)
1) UDP-N-acetyl-alpha-D-glucosamine <=> UDP-N-acetyl-2-amino-2-deoxy-D-glucuronate. UDP-N-acetyl-alpha-D-glucosamine + 2 NAD+ + H2O <=> UDP-N-acetyl-2-amino-2-deoxy-D-glucuronate + 2 NADH + 2 H+ (R00421, EC 1.1.1.136). Catalysed by UDP-N-acetyl-D-glucosamine/UDP-N-acetyl-D-galactosamine dehydrogenase: R615_06285.
2) UDP-N-acetyl-2-amino-2-deoxy-D-glucuronate <=> UDP-2-acetamido-2-deoxy-alpha-D-ribo-hex-3-uluronate. UDP-N-acetyl-2-amino-2-deoxy-D-glucuronate + NAD+ <=> UDP-2-acetamido-2-deoxy-alpha-D-ribo-hex-3-uluronate + NADH + H+ (R10140, EC 1.1.1.335). Catalysed by UDP-N-acetyl-2-amino-2-deoxyglucuronate dehydrogenase: R615_06290.
3) UDP-2-acetamido-2-deoxy-alpha-D-ribo-hex-3-uluronate <=> UDP-2-acetamido-3-amino-2,3-dideoxy-alpha-D-glucuronate. UDP-2-acetamido-2-deoxy-alpha-D-ribo-hex-3-uluronate + L-Glutamate <=> UDP-2-acetamido-3-amino-2,3-dideoxy-alpha-D-glucuronate + 2-Oxoglutarate (R10141, EC 2.6.1.98). Catalysed by UDP-2-acetamido-2-deoxy-ribo-hexuluronate aminotransferase: R615_06300.
4) UDP-2-acetamido-3-amino-2,3-dideoxy-alpha-D-glucuronate <=> UDP-2,3-diacetamido-2,3-dideoxy-alpha-D-glucuronate. Acetyl-CoA + UDP-2-acetamido-3-amino-2,3-dideoxy-alpha-D-glucuronate <=> CoA + UDP-2,3-diacetamido-2,3-dideoxy-alpha-D-glucuronate (R10100, EC 2.3.1.201). Catalysed by UDP-2-acetamido-3-amino-2,3-dideoxy-glucuronate N-acetyltransferase: R615_06295.
5) UDP-2,3-diacetamido-2,3-dideoxy-alpha-D-glucuronate <=> UDP-2,3-diacetamido-2,3-dideoxy-alpha-D-mannuronate (R09600, EC 5.1.3.23). Catalysed by UDP-GlcNAc3NAcA epimerase: R615_06315.

Adenine ribonucleotide biosynthesis, IMP => ADP,ATP (module M00049, complete in this genome)
1) IMP <=> N6-(1,2-Dicarboxyethyl)-AMP. GTP + IMP + L-Aspartate <=> GDP + Orthophosphate + N6-(1,2-Dicarboxyethyl)-AMP (R01135, EC 6.3.4.4). Catalysed by adenylosuccinate synthase: R615_02525.
2) N6-(1,2-Dicarboxyethyl)-AMP <=> AMP. N6-(1,2-Dicarboxyethyl)-AMP <=> Fumarate + AMP (R01083, EC 4.3.2.2). Catalysed by adenylosuccinate lyase: R615_08140.
3) AMP <=> ADP. ATP + AMP <=> 2 ADP (R00127, EC 2.7.4.3). Catalysed by adenylate kinase: R615_12715.
4) ADP <=> ATP. ATP + NDP <=> ADP + Nucleoside triphosphate (R00331, EC 2.7.4.6). Catalysed by nucleoside-diphosphate kinase: R615_12645.

CMP-KDO biosynthesis, ribulose-5P => CMP-KDO (module M00063, complete in this genome)
1) D-Ribulose 5-phosphate <=> D-Arabinose 5-phosphate. D-Arabinose 5-phosphate <=> D-Ribulose 5-phosphate (R01530, EC 5.3.1.13). Catalysed by arabinose-5-phosphate isomerase: R615_02140.
2) D-Arabinose 5-phosphate <=> 3-Deoxy-D-manno-octulosonate 8-phosphate. 3-Deoxy-D-manno-octulosonate 8-phosphate + Orthophosphate <=> Phosphoenolpyruvate + D-Arabinose 5-phosphate + H2O (R03254, EC 2.5.1.55). Catalysed by 2-dehydro-3-deoxyphosphooctonate aldolase (KDO 8-P synthase): R615_03270.
3) 3-Deoxy-D-manno-octulosonate 8-phosphate <=> 3-Deoxy-D-manno-octulosonate. 3-Deoxy-D-manno-octulosonate 8-phosphate + H2O <=> 3-Deoxy-D-manno-octulosonate + Orthophosphate (R03350, EC 3.1.3.45). Catalysed by 3-deoxy-D-manno-octulosonate 8-phosphate phosphatase (KDO 8-P phosphatase): R615_08110.
4) 3-Deoxy-D-manno-octulosonate <=> CMP-3-deoxy-D-manno-octulosonate. CTP + 3-Deoxy-D-manno-octulosonate <=> Diphosphate + CMP-3-deoxy-D-manno-octulosonate (R03351, EC 2.7.7.38). Catalysed by 3-deoxy-manno-octulosonate cytidylyltransferase (CMP-KDO synthetase): R615_08120.

Entner-Doudoroff pathway, glucose-6P => glyceraldehyde-3P + pyruvate (module M00008, complete in this genome)
1) beta-D-Glucose 6-phosphate <=> D-Glucono-1,5-lactone 6-phosphate. beta-D-Glucose 6-phosphate + NADP+ <=> D-Glucono-1,5-lactone 6-phosphate + NADPH + H+ (R02736, EC 1.1.1.363, 1.1.1.49). Catalysed by glucose-6-phosphate 1-dehydrogenase: R615_07080.
2) D-Glucono-1,5-lactone 6-phosphate <=> 6-Phospho-D-gluconate. D-Glucono-1,5-lactone 6-phosphate + H2O <=> 6-Phospho-D-gluconate (R02035, EC 3.1.1.31). Catalysed by 6-phosphogluconolactonase: R615_07085.
3) 6-Phospho-D-gluconate <=> 2-Dehydro-3-deoxy-6-phospho-D-gluconate. 6-Phospho-D-gluconate <=> 2-Dehydro-3-deoxy-6-phospho-D-gluconate + H2O (R02036, EC 4.2.1.12). Catalysed by phosphogluconate dehydratase: R615_07090.
4) 2-Dehydro-3-deoxy-6-phospho-D-gluconate <=> D-Glyceraldehyde 3-phosphate + Pyruvate (R05605, EC 4.1.2.14). Catalysed by 2-dehydro-3-deoxyphosphogluconate aldolase / (4S)-4-hydroxy-2-oxoglutarate aldolase: R615_07095.

Glycine cleavage system (module M00621, complete in this genome)
1) Glycine + Lipoylprotein <=> [Protein]-S8-aminomethyldihydrolipoyllysine + CO2 (R03425, EC 1.4.4.2). Catalysed by glycine cleavage system P protein (glycine dehydrogenase): R615_13545.
2) [Protein]-S8-aminomethyldihydrolipoyllysine + Tetrahydrofolate <=> Dihydrolipoylprotein + 5,10-Methylenetetrahydrofolate + Ammonia (R04125, EC 2.1.2.10). Catalysed by glycine cleavage system T protein (aminomethyltransferase): gcvT (R615_13535).
3) Dihydrolipoylprotein <=> Lipoylprotein. Dihydrolipoylprotein + NAD+ <=> Lipoylprotein + NADH + H+ (R03815, EC 1.8.1.4). Catalysed by dihydrolipoyl dehydrogenase: R615_09990.
4) From the substrate of step 2: Glycine + Tetrahydrofolate <=> Ammonia + 5,10-Methylenetetrahydrofolate. Glycine + Tetrahydrofolate + NAD+ <=> 5,10-Methylenetetrahydrofolate + Ammonia + CO2 + NADH + H+ (R01221, EC 1.4.1.27). Catalysed by glycine cleavage system P protein (glycine dehydrogenase): R615_13545; dihydrolipoyl dehydrogenase: R615_09990; glycine cleavage system T protein (aminomethyltransferase): gcvT; glycine cleavage system H protein: R615_13540.

Leucine biosynthesis, 2-oxoisovalerate => 2-oxoisocaproate (module M00432, complete in this genome)
1) 3-Methyl-2-oxobutanoic acid + Acetyl-CoA <=> alpha-Isopropylmalate. alpha-Isopropylmalate + CoA <=> Acetyl-CoA + 3-Methyl-2-oxobutanoic acid + H2O (R01213, EC 2.3.3.13). Catalysed by 2-isopropylmalate synthase: R615_01525, R615_04365.
2) alpha-Isopropylmalate => (2R,3S)-3-Isopropylmalate. alpha-Isopropylmalate <=> 2-Isopropylmaleate + H2O (R03968, EC 4.2.1.33). Catalysed by 3-isopropylmalate/(R)-2-methylmalate dehydratase large subunit: R615_09880; 3-isopropylmalate/(R)-2-methylmalate dehydratase small subunit: R615_09875. Then: (2R,3S)-3-Isopropylmalate <=> 2-Isopropylmaleate + H2O (R04001, EC 4.2.1.33). Catalysed by 3-isopropylmalate/(R)-2-methylmalate dehydratase large subunit: R615_09880; 3-isopropylmalate/(R)-2-methylmalate dehydratase small subunit: R615_09875.
3) (2R,3S)-3-Isopropylmalate <=> 4-Methyl-2-oxopentanoate. (2R,3S)-3-Isopropylmalate + NAD+ <=> (2S)-2-Isopropyl-3-oxosuccinate + NADH + H+ (R04426, EC 1.1.1.85). Catalysed by 3-isopropylmalate dehydrogenase: R615_09870. Then: 4-Methyl-2-oxopentanoate + CO2 <=> (2S)-2-Isopropyl-3-oxosuccinate (R01652). Non-enzymatic.

dTDP-L-Rha biosynthesis, Glc-1P => dTDP-L-Rha (module M00793, complete in this genome)
1) D-Glucose 1-phosphate <=> dTDP-glucose. dTTP + D-Glucose 1-phosphate <=> Diphosphate + dTDP-glucose (R02328, EC 2.7.7.24). Catalysed by glucose-1-phosphate thymidylyltransferase: R615_04975, R615_06335.
2) dTDP-glucose <=> dTDP-4-oxo-6-deoxy-D-glucose. dTDP-glucose <=> dTDP-4-oxo-6-deoxy-D-glucose + H2O (R06513, EC 4.2.1.46). Catalysed by dTDP-glucose 4,6-dehydratase: R615_04970, R615_06330.
3) dTDP-4-oxo-6-deoxy-D-glucose <=> dTDP-4-dehydro-beta-L-rhamnose (R06514, EC 5.1.3.13). Catalysed by dTDP-4-dehydrorhamnose 3,5-epimerase: R615_04980.
4) dTDP-4-dehydro-beta-L-rhamnose <=> dTDP-L-rhamnose. dTDP-L-rhamnose + NADP+ <=> dTDP-4-dehydro-beta-L-rhamnose + NADPH + H+ (R02777, EC 1.1.1.133). Catalysed by dTDP-4-dehydrorhamnose reductase: R615_04985, R615_14030.

Lipoic acid biosynthesis, plants and bacteria, octanoyl-ACP => dihydrolipoyl-E2/H (module M00881, complete in this genome)
1) Octanoyl-[acp] <=> [Lipoyl-carrier protein E2]-N6-octanoyl-L-lysine. Octanoyl-[acp] + Lipoyl-carrier protein E2 <=> [Lipoyl-carrier protein E2]-N6-octanoyl-L-lysine + Acyl-carrier protein (R12427, EC 2.3.1.181). Catalysed by lipoyl(octanoyl) transferase: R615_03210.
2) [Lipoyl-carrier protein E2]-N6-octanoyl-L-lysine <=> Enzyme N6-(dihydrolipoyl)lysine. [Lipoyl-carrier protein E2]-N6-octanoyl-L-lysine + [Fe-S] cluster scaffold protein carrying a [4Fe-4S]2+ cluster + 2 S-Adenosyl-L-methionine + 2 Reduced [2Fe-2S] ferredoxin + 8 H+ <=> Enzyme N6-(dihydrolipoyl)lysine + [Fe-S] cluster scaffold protein + 2 Hydrogen sulfide + 4 Fe2+ + 2 L-Methionine + 2 5'-Deoxyadenosine + 2 Oxidized [2Fe-2S] ferredoxin (R12423, EC 2.8.1.8). Catalysed by lipoyl synthase: R615_03215.
3) From the substrate of step 1: Octanoyl-[acp] <=> [Glycine cleavage system H]-N6-octanoyl-L-lysine. Octanoyl-[acp] + Glycine cleavage system H <=> [Glycine cleavage system H]-N6-octanoyl-L-lysine + Acyl-carrier protein (R12428, EC 2.3.1.181). Catalysed by lipoyl(octanoyl) transferase: R615_03210.
4) [Glycine cleavage system H]-N6-octanoyl-L-lysine <=> Dihydrolipoylprotein. [Glycine cleavage system H]-N6-octanoyl-L-lysine + [Fe-S] cluster scaffold protein carrying a [4Fe-4S]2+ cluster + 2 S-Adenosyl-L-methionine + 2 Reduced [2Fe-2S] ferredoxin + 8 H+ <=> Dihydrolipoylprotein + [Fe-S] cluster scaffold protein + 2 Hydrogen sulfide + 4 Fe2+ + 2 L-Methionine + 2 5'-Deoxyadenosine + 2 Oxidized [2Fe-2S] ferredoxin (R12424, EC 2.8.1.8). Catalysed by lipoyl synthase: R615_03215.

Guanine ribonucleotide degradation, GMP => Urate (module M00959, complete in this genome)
1) GMP <=> Guanosine. GMP + H2O <=> Guanosine + Orthophosphate (R01227, EC 3.1.3.5, 3.1.3.-). Catalysed by 5'/3'-nucleotidase: R615_02305; 5'-nucleotidase / UDP-sugar diphosphatase: R615_06455; GMP/IMP 5'-nucleotidase: R615_17005.
2) Guanosine <=> Guanine. Guanosine + Orthophosphate <=> Guanine + alpha-D-Ribose 1-phosphate (R02147, EC 2.4.2.1). Catalysed by purine-nucleoside/S-methyl-5'-thioadenosine phosphorylase / adenosine deaminase: R615_03385; purine/pyrimidine-nucleoside phosphorylase: R615_04220.
3) Guanine <=> Xanthine. Guanine + H2O <=> Xanthine + Ammonia (R01676, EC 3.5.4.3). Catalysed by guanine deaminase: R615_15445.
4) Xanthine <=> Urate. Reaction R02103 (R615_15480, R615_15475), as in step 7 of module M00958.

GDP-DDmanHep biosynthesis, sedoheptulose-7P => GDP-DDmanHep (module M01028, complete in this genome)
1) Sedoheptulose 7-phosphate <=> D-glycero-alpha-D-manno-Heptose 7-phosphate (R09769, EC 5.3.1.28). Catalysed by D-sedoheptulose 7-phosphate isomerase: R615_06690, R615_13205.
2) D-glycero-alpha-D-manno-Heptose 7-phosphate <=> D-glycero-alpha-D-manno-Heptose 1,7-bisphosphate. D-glycero-alpha-D-manno-Heptose 7-phosphate + ATP <=> D-glycero-alpha-D-manno-Heptose 1,7-bisphosphate + ADP (R09770, EC 2.7.1.168). Catalysed by D-glycero-alpha-D-manno-heptose-7-phosphate kinase: R615_06625.
3) D-glycero-alpha-D-manno-Heptose 1,7-bisphosphate <=> D-glycero-alpha-D-manno-Heptose 1-phosphate. D-glycero-alpha-D-manno-Heptose 1,7-bisphosphate + H2O <=> D-glycero-alpha-D-manno-Heptose 1-phosphate + Orthophosphate (R09771, EC 3.1.3.83). Catalysed by D-glycero-D-manno-heptose 1,7-bisphosphate phosphatase: R615_00070.
4) D-glycero-alpha-D-manno-Heptose 1-phosphate <=> GDP-D-glycero-alpha-D-manno-heptose. D-glycero-alpha-D-manno-Heptose 1-phosphate + GTP <=> GDP-D-glycero-alpha-D-manno-heptose + Diphosphate (R09772, EC 2.7.7.71). Catalysed by D-glycero-alpha-D-manno-heptose 1-phosphate guanylyltransferase: R615_06680.

UDP-MurNAc biosynthesis, anhMurNAc => UDP-MurNAc (module M00996, complete in this genome)
1) 1,6-Anhydro-N-acetyl-beta-muramate <=> N-Acetylmuramic acid 6-phosphate. ATP + 1,6-Anhydro-N-acetyl-beta-muramate + H2O <=> ADP + N-Acetylmuramic acid 6-phosphate (R12755, EC 2.7.1.170). Catalysed by anhydro-N-acetylmuramic acid kinase: R615_01475.
2) N-Acetylmuramic acid 6-phosphate <=> N-Acetylmuramate. N-Acetylmuramic acid 6-phosphate + H2O <=> N-Acetylmuramate + Orthophosphate (R11785, EC 3.1.3.105). Catalysed by N-acetyl-D-muramate 6-phosphate phosphatase: R615_06205.
3) N-Acetylmuramate <=> N-Acetylmuramic acid alpha-1-phosphate. N-Acetylmuramate + ATP <=> N-Acetylmuramic acid alpha-1-phosphate + ADP (R11024, EC 2.7.1.221). Catalysed by N-acetylmuramate 1-kinase: R615_14395.
4) N-Acetylmuramic acid alpha-1-phosphate <=> UDP-N-acetylmuramate. N-Acetylmuramic acid alpha-1-phosphate + UTP <=> UDP-N-acetylmuramate + Diphosphate (R11025, EC 2.7.7.99). Catalysed by N-acetyl-alpha-D-muramate 1-phosphate uridylyltransferase: R615_14390.

Serine biosynthesis, glycerate-3P => serine (module M00020, complete in this genome)
1) 3-Phospho-D-glycerate <=> 3-Phosphonooxypyruvate. 3-Phospho-D-glycerate + NAD+ <=> 3-Phosphonooxypyruvate + NADH + H+ (R01513, EC 1.1.1.95). Catalysed by D-3-phosphoglycerate dehydrogenase / 2-oxoglutarate reductase: R615_15280.
2) 3-Phosphonooxypyruvate <=> O-Phospho-L-serine. O-Phospho-L-serine + 2-Oxoglutarate <=> 3-Phosphonooxypyruvate + L-Glutamate (R04173, EC 2.6.1.52). Catalysed by phosphoserine aminotransferase: R615_06230.
3) O-Phospho-L-serine <=> L-Serine. O-Phospho-L-serine + H2O <=> L-Serine + Orthophosphate (R00582, EC 3.1.3.3). Catalysed by phosphoserine phosphatase: R615_02375; phosphoserine / homoserine phosphotransferase: thrH.

Proline biosynthesis, glutamate => proline (module M00015, complete in this genome)
1) L-Glutamate <=> L-Glutamyl 5-phosphate. ATP + L-Glutamate <=> ADP + L-Glutamyl 5-phosphate (R00239, EC 2.7.2.11). Catalysed by glutamate 5-kinase: R615_03265.
2) L-Glutamyl 5-phosphate <=> L-Glutamate 5-semialdehyde. L-Glutamate 5-semialdehyde + Orthophosphate + NADP+ <=> L-Glutamyl 5-phosphate + NADPH + H+ (R03313, EC 1.2.1.41). Catalysed by glutamate-5-semialdehyde dehydrogenase: proA (R615_03140).
3) L-Glutamate 5-semialdehyde <=> (S)-1-Pyrroline-5-carboxylate. L-Glutamate 5-semialdehyde <=> (S)-1-Pyrroline-5-carboxylate + H2O (R03314). Non-enzymatic.
4) (S)-1-Pyrroline-5-carboxylate <=> L-Proline. L-Proline + NADP+ <=> (S)-1-Pyrroline-5-carboxylate + NADPH + H+ (R01251, EC 1.5.1.2). Catalysed by pyrroline-5-carboxylate reductase: R615_16500.

Phosphatidylethanolamine (PE) biosynthesis, PA => PS => PE (module M00093, complete in this genome)
1) Phosphatidate <=> CDP-diacylglycerol. CTP + Phosphatidate <=> Diphosphate + CDP-diacylglycerol (R01799, EC 2.7.7.41). Catalysed by phosphatidate cytidylyltransferase: R615_05485.
2) CDP-diacylglycerol <=> Phosphatidylserine. CDP-diacylglycerol + L-Serine <=> CMP + Phosphatidylserine (R01800, EC 2.7.8.8). Catalysed by CDP-diacylglycerol---serine O-phosphatidyltransferase: R615_15345.
3) Phosphatidylserine <=> Phosphatidylethanolamine. Phosphatidylserine <=> Phosphatidylethanolamine + CO2 (R02055, EC 4.1.1.65). Catalysed by phosphatidylserine decarboxylase: R615_00555, R615_02425.

Arginine biosynthesis, ornithine => arginine (module M00844, complete in this genome)
1) Carbamoyl phosphate + L-Ornithine <=> L-Citrulline. Carbamoyl phosphate + L-Ornithine <=> Orthophosphate + L-Citrulline (R01398, EC 2.1.3.3). Catalysed by ornithine carbamoyltransferase: R615_05370.
2) L-Citrulline + L-Aspartate <=> N-(L-Arginino)succinate. ATP + L-Citrulline + L-Aspartate <=> AMP + Diphosphate + N-(L-Arginino)succinate (R01954, EC 6.3.4.5). Catalysed by argininosuccinate synthase: R615_05725.
3) N-(L-Arginino)succinate <=> L-Arginine + Fumarate. N-(L-Arginino)succinate <=> Fumarate + L-Arginine (R01086, EC 4.3.2.1). Catalysed by argininosuccinate lyase: R615_17220.

Cysteine biosynthesis, serine => cysteine (module M00021, complete in this genome)
1) L-Serine <=> O-Acetyl-L-serine. L-Serine + Acetyl-CoA <=> O-Acetyl-L-serine + CoA (R00586, EC 2.3.1.30). Catalysed by serine O-acetyltransferase: R615_06600, R615_06640, R615_12660.
2) O-Acetyl-L-serine + Hydrogen sulfide <=> L-Cysteine. O-Acetyl-L-serine + Hydrogen sulfide <=> L-Cysteine + Acetate (R00897, EC 2.5.1.47). Catalysed by cysteine synthase: R615_12165.

Glutathione biosynthesis, glutamate => glutathione (module M00118, complete in this genome)
1) L-Glutamate <=> gamma-L-Glutamyl-L-cysteine. ATP + L-Glutamate + L-Cysteine <=> ADP + Orthophosphate + gamma-L-Glutamyl-L-cysteine (R00894, EC 6.3.2.2). Catalysed by glutamate---cysteine ligase: R615_17030.
2) gamma-L-Glutamyl-L-cysteine <=> Glutathione. ATP + gamma-L-Glutamyl-L-cysteine + Glycine <=> ADP + Orthophosphate + Glutathione (R00497, EC 6.3.2.3). Catalysed by glutathione synthase: R615_01240.

Phosphate acetyltransferase-acetate kinase pathway, acetyl-CoA => acetate (module M00579, complete in this genome)
1) Acetyl-CoA <=> Acetyl phosphate. Acetyl-CoA + Orthophosphate <=> CoA + Acetyl phosphate (R00230, EC 2.3.1.8). Catalysed by phosphate acetyltransferase: R615_09895; phosphate acetyltransferase: R615_12150.
2) Acetyl phosphate <=> Acetate. ATP + Acetate <=> ADP + Acetyl phosphate (R00315, EC 2.7.2.1). Catalysed by acetate kinase: R615_12145.

Proline degradation, proline => glutamate (module M00970, complete in this genome)
1) L-Proline <=> (S)-1-Pyrroline-5-carboxylate. L-Proline + Quinone <=> (S)-1-Pyrroline-5-carboxylate + Hydroquinone (R01253, EC 1.5.5.2). Catalysed by RHH-type transcriptional regulator, proline utilization regulon repressor / proline dehydrogenase / delta 1-pyrroline-5-carboxylate dehydrogenase: R615_07490.
2) (S)-1-Pyrroline-5-carboxylate <=> L-Glutamate 5-semialdehyde. L-Glutamate 5-semialdehyde <=> (S)-1-Pyrroline-5-carboxylate + H2O (R03314). Non-enzymatic.
3) L-Glutamate 5-semialdehyde <=> L-Glutamate. L-Glutamate 5-semialdehyde + NADP+ + H2O <=> L-Glutamate + NADPH + H+ (R13148, EC 1.2.1.88). Catalysed by RHH-type transcriptional regulator, proline utilization regulon repressor / proline dehydrogenase / delta 1-pyrroline-5-carboxylate dehydrogenase: R615_07490.

GDP-L-Fuc biosynthesis, GDP-Man => GDP-L-Fuc (module M01016, complete in this genome)
1) GDP-mannose <=> GDP-4-dehydro-6-deoxy-D-mannose. GDP-mannose <=> GDP-4-dehydro-6-deoxy-D-mannose + H2O (R00888, EC 4.2.1.47). Catalysed by GDPmannose 4,6-dehydratase: R615_04865.
2) GDP-4-dehydro-6-deoxy-D-mannose <=> GDP-L-fucose. GDP-L-fucose + NADP+ <=> GDP-4-dehydro-6-deoxy-D-mannose + NADPH + H+ (R05692, EC 1.1.1.271). Catalysed by GDP-L-fucose synthase: R615_04870.

UDP-GlcA/GalA biosynthesis, UDP-Glc => UDP-GlcA => UDP-GalA (module M00999, complete in this genome)
1) UDP-glucose <=> UDP-glucuronate. UDP-glucose + H2O + 2 NAD+ <=> UDP-glucuronate + 2 NADH + 2 H+ (R00286, EC 1.1.1.22). Catalysed by UDPglucose 6-dehydrogenase: R615_04990, R615_08800.
2) UDP-glucuronate <=> UDP-D-galacturonate (R01385, EC 5.1.3.6). Catalysed by UDP-glucuronate 4-epimerase: R615_08115.

Pentose phosphate pathway (Pentose phosphate cycle) (module M00004, partly present)
1) beta-D-Glucose 6-phosphate <=> D-Glucono-1,5-lactone 6-phosphate. Reaction R02736 (R615_07080), as in step 1 of module M00008. Alternatively: beta-D-Glucose 6-phosphate + NAD+ <=> D-Glucono-1,5-lactone 6-phosphate + NADH + H+ (R10907, EC 1.1.1.363). Catalysed by glucose-6-phosphate 1-dehydrogenase: R615_07080.
2) D-Glucono-1,5-lactone 6-phosphate <=> 6-Phospho-D-gluconate. Reaction R02035 (R615_07085), as in step 2 of module M00008.
3) 6-Phospho-D-gluconate <=> D-Ribulose 5-phosphate. Reaction R01528 or R10221. No gene is listed for this step.
4) D-Ribulose 5-phosphate <=> D-Xylulose 5-phosphate. Reaction R01529 (R615_04135), as in step 4 of module M00007.
5) From the product of step 3: D-Ribulose 5-phosphate <=> D-Ribose 5-phosphate. Reaction R01056 (R615_16640), as in step 5 of module M00007.
